Organism: Homo sapiens
Category: Metabolite Pathway / Metabolic

Summary
A triglyceride (TG, triacylglycerol, TAG, or triacylglyceride) is an ester derived from glycerol and three fatty acids. Triglycerides are the main constituents of body fat in humans and other animals, as well as vegetable fat. They are also present in the blood to enable the bidirectional transference of adipose fat and blood glucose from the liver, and are a major component of human skin oils. (Wikipedia) De novo biosynthesis of triglycerides is also known as the phosphatidic acid pathway, and it is mainly associated with the liver and adipose tissue. All membrane-localized enzymes are coloured dark green in the image. First, dihydroxyacetone phosphate (or glycerone phosphate) from glycolysis is used by the cytosolic enzyme glycerol-3-phosphate dehydrogenase [NAD(+)] to synthesize sn-glycerol 3-phosphate. Second, the mitochondrial outer membrane enzyme glycerol-3-phosphate acyltransferase esterifies an acyl-group to the sn-1 position of sn-glycerol 3-phosphate to form 1-acyl-sn-glycerol 3-phosphate (lysophosphatidic acid or LPA). The next three steps are localized to the endoplasmic reticulum membrane. The enzyme 1-acyl-sn-glycerol-3-phosphate acyltransferase converts LPA into phosphatidic acid (1,2-diacyl-sn-glycerol 3-phosphate) by esterifying an acyl-group to the sn-2 position of the glycerol backbone. Next, magnesium-dependent phosphatidate phosphatase catalyzes the conversion of phosphatidic acid into diacylglycerol. Last, the enzyme diacylglycerol O-acyltransferase synthesizes triacylglycerol from diacylglycerol and a fatty acyl-CoA.

Reactions and transport
1. NADH + Dihydroxyacetone phosphate + Hydrogen Ion => NAD + Glycerol 3-phosphate; catalysed by Glycerol-3-phosphate dehydrogenase [NAD(+)], cytoplasmic (GPD1)
2. Tetradecanoyl-CoA + Glycerol 3-phosphate => Coenzyme A + LPA(14:0/0:0); catalysed by Glycerol-3-phosphate acyltransferase 1, mitochondrial (GPAM)
3. Eicosapentaenoyl-CoA + LPA(14:0/0:0) => Coenzyme A + PA(14:0/20:5(5Z,8Z,11Z,14Z,17Z)); catalysed by 1-acyl-sn-glycerol-3-phosphate acyltransferase alpha (AGPAT1)
4. Water + PA(14:0/20:5(5Z,8Z,11Z,14Z,17Z)) => DG(14:0/20:5(5Z,8Z,11Z,14Z,17Z)/0:0) + Phosphate; catalysed by Phosphatidate phosphatase LPIN1 (LPIN1)
5. DG(14:0/20:5(5Z,8Z,11Z,14Z,17Z)/0:0) + Myristoleoyl-CoA => Coenzyme A + TG(14:0/20:5(5Z,8Z,11Z,14Z,17Z)/14:1(9Z)); catalysed by Diacylglycerol O-acyltransferase 1 (DGAT1)

Linked pathways
Glycolysis via Dihydroxyacetone phosphate

Proteins
Glycerol-3-phosphate acyltransferase 1, mitochondrial (GPAM, Q9HCL2); Glycerol-3-phosphate dehydrogenase [NAD(+)], cytoplasmic (GPD1, P21695); 1-acyl-sn-glycerol-3-phosphate acyltransferase alpha (AGPAT1, Q99943); Diacylglycerol O-acyltransferase 1 (DGAT1, O75907); Phosphatidate phosphatase LPIN1 (LPIN1, Q14693)

Metabolites
Coenzyme A; DG(14:0/20:5(5Z,8Z,11Z,14Z,17Z)/0:0); Dihydroxyacetone phosphate; Eicosapentaenoyl-CoA; Glycerol 3-phosphate; Hydrogen Ion; LPA(14:0/0:0); Myristoleoyl-CoA; NAD; NADH; PA(14:0/20:5(5Z,8Z,11Z,14Z,17Z)); Phosphate; TG(14:0/20:5(5Z,8Z,11Z,14Z,17Z)/14:1(9Z)); Tetradecanoyl-CoA; Water

References
PMID 18238778, PMID 21873652, PMID 16214399, PMID 8944226, PMID 24549054, PMID 7772607, PMID 14702039, PMID 17974005

Pathway: De Novo Triacylglycerol Biosynthesis TG(14:0/20:5(5Z,8Z,11Z,14Z,17Z)/14:1(9Z)) (SMP0016849, PW017724)